One subsystem of Arabidopsis_thaliana_SEED_model (dengxiao01/model_contorl), a genome-scale metabolic model of Arabidopsis thaliana: 14 reactions and 12 genes.
The model file names no subsystems; reactions are grouped by the subsystem or pathway that their identifiers have in BiGG, VMH, KEGG or MetaCyc, so a group may be only a fragment of its pathway.

1. Tetrahydrofolate:L-glutamate gamma-ligase (ADP-forming), EC 6.3.2.17
   ATP + L-Glutamate + Tetrahydrofolate => ADP + Phosphate + H+ + THF-L-glutamate  (cytosol_0)
   Genes: DFC or DFB or DFD

2. Tetrahydrofolate:L-glutamate gamma-ligase (ADP-forming), EC 6.3.2.17
   ATP + L-Glutamate + Tetrahydrofolate => ADP + Phosphate + H+ + THF-L-glutamate  (mitochondria_0)
   Genes: DFC or DFB or DFD

3. chorismate:L-glutamine aminotransferase, EC 2.6.1.85
   L-Glutamine + Chorismate <=> L-Glutamate + ADC  (stroma_0)
   Genes: emb1997 or emb1997

4. Tetrahydrofolate:L-glutamate gamma-ligase (ADP-forming), EC 6.3.2.17
   ATP + L-Glutamate + Tetrahydrofolate => ADP + Phosphate + H+ + THF-L-glutamate  (stroma_0)
   Genes: DFC or DFB or DFD

5. aminodeoxychorismate lyase d0, EC 4.1.3.38
   ADC => Pyruvate + H+ + ABEE  (stroma_0)
   Genes: ADCL

6. ATP 2 amino 4 hydroxy 6 hydroxymethyl 7 8 dihydropteridine 6 pyrophosphotransferase m0, EC 2.7.6.3
   ATP + 6-hydroxymethyl dihydropterin => AMP + H+ + 2-Amino-4-hydroxy-6-hydroxymethyl-7-8-dihydropteridinediphosphate  (mitochondria_0)
   Genes: AT4G30000 or AT1G69190

7. 2 amino 4 hydroxy 6 hydroxymethyl 7 8 dihydropteridine diphosphate 4 aminobenzoate 2 amino 4 hydroxydihydropteridine 6 methenyltransferase m0, EC 2.5.1.15
   ABEE + 2-Amino-4-hydroxy-6-hydroxymethyl-7-8-dihydropteridinediphosphate => PPi + H+ + Dihydropteroate  (mitochondria_0)
   Genes: AT4G30000 or AT1G69190

8. 7,8-dihydrofolate synthetase, EC 6.3.2.12, 6.3.2.17
   ATP + L-Glutamate + Dihydropteroate => ADP + Phosphate + H+ + Dihydrofolate  (mitochondria_0)
   Genes: GLA1

9. 2 amino 4 hydroxy 6 D erythro 1 2 3 trihydroxypropyl 7 8 dihydropteridine glycolaldehyde lyase, EC 4.1.2.25
   Dihydroneopterin <=> Glycolaldehyde + 6-hydroxymethyl dihydropterin  (cytosol_0)
   Genes: FOLB2 or FOLB1 or FOLB3

10. ATP 2 amino 4 hydroxy 6 hydroxymethyl 7 8 dihydropteridine 6 pyrophosphotransferase, EC 2.7.6.3
   ATP + 6-hydroxymethyl dihydropterin => AMP + H+ + 2-Amino-4-hydroxy-6-hydroxymethyl-7-8-dihydropteridinediphosphate  (cytosol_0)
   Genes: AT4G30000 or AT1G69190

11. 2 amino 4 hydroxy 6 hydroxymethyl 7 8 dihydropteridine diphosphate 4 aminobenzoate 2 amino 4 hydroxydihydropteridine 6 methenyltransferase, EC 2.5.1.15
   ABEE + 2-Amino-4-hydroxy-6-hydroxymethyl-7-8-dihydropteridinediphosphate => PPi + H+ + Dihydropteroate  (cytosol_0)
   Genes: AT4G30000 or AT1G69190

12. Dihydroneopterin monophosphate dephosphorylase, EC 3.6.1.-
   Phosphate + Dihydroneopterin <=> H2O + Dihydroneopterin phosphate  (cytosol_0)
   Genes: unknown gene

13. Dihydroneopterin triphosphate pyrophosphatase, EC 3.6.1.-, 3.6.1.67
   H2O + 7,8-Dihydroneopterin 3'-triphosphate => PPi + 2 H+ + Dihydroneopterin phosphate  (cytosol_0)
   Genes: NUDX1

14. aminodeoxychorismate lyase, EC 4.1.3.38
   ADC => Pyruvate + H+ + ABEE  (cytosol_0)
   Genes: ADCL

Subsystem: Folate biosynthesis